Lipopolysaccharide biosynthesis in Klebsiella oxytoca (strain ATCC 8724 / DSM 4798 / JCM 20051 / NBRC 3318 / NRRL B-199 / KCTC 1686)
Subsystem of Path2Models BMID000000141743, a genome-scale metabolic model of Klebsiella oxytoca (strain ATCC 8724 / DSM 4798 / JCM 20051 / NBRC 3318 / NRRL B-199 / KCTC 1686). It holds 20 reactions and 28 genes.
The model assigns no subsystems; reactions are grouped by the KEGG pathway of their KEGG reaction, so a group may be only a fragment of its pathway. Arrows are two-way because the pipeline did not curate directions.

reaction | equation | compartment | EC | gene rule | PMID
D-glycero-beta-D-manno-heptose-7-phosphate aldose-ketose-isomerase | sedoheptulose 7-phosphate(2-) <-> D-glycero-beta-D-manno-heptose 7-phosphate | intracellular | 5.3.1.28 | KOX_11680 | -
ATP:D-glycero-beta-D-manno-heptose 7-phosphate 1-phosphotransferase | H(+) + D-glycero-beta-D-manno-heptose 1,7-bisphosphate + ADP <-> D-glycero-beta-D-manno-heptose 7-phosphate + ATP | intracellular | 2.7.1.167 | KOX_03040 | -
D-glycero-beta-D-manno-heptose 1,7-bisphosphate 7-phosphohydrolase | D-glycero-beta-D-manno-heptose 1,7-bisphosphate + H2O <-> D-glycero-beta-D-manno-heptose 1-phosphate + phosphate | intracellular | 3.1.3.82 | KOX_11610 or MetaCyc_GH6O_2365_MONOMER | -
ATP:D-glycero-beta-D-manno-heptose 1-phosphate adenylyltransferase | H(+) + D-glycero-beta-D-manno-heptose 1-phosphate + ATP <-> diphosphate(3-) + ADP-D-glycero-D-manno-heptose(2-) | intracellular | 2.7.7.70 | KOX_03040 or MetaCyc_GH6O_616_MONOMER | -
ADP-D-glycero-D-manno-heptose 6-epimerase | ADP-D-glycero-D-manno-heptose(2-) <-> ADP-L-glycero-beta-D-manno-heptose | intracellular | 5.1.3.20 | KOX_05860 or MetaCyc_GH6O_1182_MONOMER | -
CTP:3-deoxy-D-manno-octulosonate cytidylyltransferase | H(+) + diphosphate(3-) + CMP-3-deoxy-D-manno-octulosonate <-> CTP(3-) + 3-deoxy-D-manno-octulosonate | intracellular | 2.7.7.38 | KOX_16045 or MetaCyc_GH6O_3269_MONOMER | -
3-Deoxy-D-manno-octulosonate-8-phosphate 8-phosphohydrolase | phosphate + 3-deoxy-D-manno-octulosonate <-> 8-phosphonato-3-deoxy-D-manno-oct-2-ulosonate(3-) + H2O | intracellular | 3.1.3.45 | KOX_03795 or MetaCyc_GH6O_768_MONOMER | -
phosphoenolpyruvate:D-arabinose-5-phosphate C-(1-carboxyvinyl)transferase (phosphate-hydrolysing, 2-carboxy-2-oxoethyl-forming) | D-arabinose 5-phosphate + H2O + phosphoenolpyruvate <-> 8-phosphonato-3-deoxy-D-manno-oct-2-ulosonate(3-) + phosphate | intracellular | 2.5.1.55, 4.1.2.16 | KOX_23165 or MetaCyc_GH6O_4696_MONOMER | -
R05075 | holo-[acyl-carrier protein] + Kdo2-lipid A(6-) <-> (KDO)2-(lauroyl)-lipid IVA + myristoyl-[acyl-carrier protein] | intracellular | 2.3.1.- | KOX_23895 | -
R05146 | (KDO)2-(lauroyl)-lipid IVA + holo-[acyl-carrier protein] <-> a dodecanoyl-[acp] + (KDO)2-lipid IVA | intracellular | 2.3.1.- | KOX_17165 or MetaCyc_GH6O_3497_MONOMER | -
CMP-3-deoxy-D-manno-oct-2-ulosonate:(KDO)-lipid IVA 3-deoxy-D-manno-oct-2-ulosonate transferase | H(+) + CMP + (KDO)2-lipid IVA <-> (KDO)-lipid IVA + CMP-3-deoxy-D-manno-octulosonate | intracellular | 2.4.99.13 | KOX_05915 or MetaCyc_GH6O_1193_MONOMER | -
CMP-3-deoxy-D-manno-oct-2-ulosonate:lipid IVA 3-deoxy-D-manno-oct-2-ulosonate transferase | H(+) + (KDO)-lipid IVA + CMP <-> lipid IVA(4-) + CMP-3-deoxy-D-manno-octulosonate | intracellular | 2.4.99.12 | KOX_05915 or MetaCyc_GH6O_1193_MONOMER | -
ATP:2,3,2',3'-tetrakis(3-hydroxytetradecanoyl)-D-glucosaminyl-beta-D-1,6-glucosaminyl-alpha-phosphate 4-O'-phosphotransferase | H(+) + lipid IVA(4-) + ADP <-> lipid A disaccharide + ATP | intracellular | 2.7.1.130 | KOX_16030 or MetaCyc_GH6O_3266_MONOMER | -
UDP-2,3-bis(3-hydroxytetradecanoyl)glucosamine:2,3-bis-(3-hydroxytetradecanoyl)-alpha-D-glucosaminyl-1-phosphate 2,3-bis(3-hydroxytetradecanoyl)-glucosaminyltransferase | H(+) + lipid A disaccharide + UDP <-> UDP-2,3-bis(3-hydroxytetradecanoyl)-D-glucosamine(2-) + lipid X(2-) | intracellular | 2.4.1.182 | KOX_11510 or MetaCyc_GH6O_2345_MONOMER | -
UDP-2,3-bis[(3R)-3-hydroxymyristoyl]-alpha-D-glucosamine 2,3-bis[(3R)-3-hydroxymyristoyl]-beta-D-glucosaminyl 1-phosphate phosphohydrolase | 2 H(+) + lipid X(2-) + UMP(2-) <-> UDP-2,3-bis(3-hydroxytetradecanoyl)-D-glucosamine(2-) + H2O | intracellular | 3.6.1.54 | KOX_13205 or MetaCyc_GH6O_2690_MONOMER | -
(3R)-3-hydroxymyristoyl-[acyl-carrier protein]:UDP-3-O-[(3R)-3-hydroxymyristoyl]-alpha-D-glucosamine N-acetyltransferase | UDP-2,3-bis(3-hydroxytetradecanoyl)-D-glucosamine(2-) + holo-[acyl-carrier protein] <-> (3R)-3-Hydroxytetradecanoyl-[acyl-carrier protein] + UDP-3-O-[(3R)-3-hydroxytetradecanoyl]-D-glucosamine(1-) | intracellular | 2.3.1.191 | KOX_11495 | -
(R)-3-Hydroxytetradecanoly-[acyl-carrier-protein]:UDP-N-acetyl-glucosamine 3-O-(3-hydroxytetradecanoyl)transferase | UDP-3-O-[(3R)-3-hydroxytetradecanoyl]-N-acetyl-alpha-D-glucosamine + holo-[acyl-carrier protein] <-> (3R)-3-Hydroxytetradecanoyl-[acyl-carrier protein] + UDP-N-acetyl-alpha-D-glucosamine(2-) | intracellular | 2.3.1.129 | KOX_11505 | -
UDP-3-O-[(3R)-3-hydroxymyristoyl]-N-acetylglucosamine amidohydrolase | H2O + UDP-3-O-[(3R)-3-hydroxytetradecanoyl]-N-acetyl-alpha-D-glucosamine <-> UDP-3-O-[(3R)-3-hydroxytetradecanoyl]-D-glucosamine(1-) + acetate | intracellular | 3.5.1.108 | KOX_10955 or MetaCyc_GH6O_2234_MONOMER | -
D-glycero-alpha-D-manno-heptose 1,7-bisphosphate 7-phosphohydrolase | H2O + D-glycero-alpha-D-manno-heptose 1,7-bisphosphate <-> D-glycero-alpha-D-manno-heptose 1-phosphate + phosphate | intracellular | 3.1.3.83 | KOX_11610 | -
D-glycero-alpha-D-manno-heptose 7-phosphate aldose-ketose-isomerase | sedoheptulose 7-phosphate(2-) <-> D-glycero-alpha-D-manno-heptose 7-phosphate | intracellular | 5.3.1.28 | KOX_11680 | -